Reactions with no subsystem in Escherichia coli str. K-12 substr. MG1655
Subsystem of iteration2_140601_ijo1366_reduced (dmccloskey/SBaaS), a genome-scale metabolic model of Escherichia coli str. K-12 substr. MG1655. It holds 4 reactions.

1. E. coli biomass objective function (iJO1366) - WT - with 53.95 GAM estimate
   0.000223 Heme O [cytoplasm] + 0.411184 L-Valine [cytoplasm] + 0.092056 L-Histidine [cytoplasm] + 0.282306 L-Isoleucine [cytoplasm] + 0.18569 potassium [cytoplasm] + 0.437778 L-Leucine [cytoplasm] + 3e-06 lipoate (protein bound) [cytoplasm] + 0.333448 L-Lysine [cytoplasm] + 2e-06 Biotin [cytoplasm] + 3.1e-05 Malonyl-CoA [cytoplasm] + 0.000223 Siroheme [cytoplasm] + 0.008253 magnesium [cytoplasm] + 0.000223 5,10-Methylenetetrahydrofolate [cytoplasm] + 0.000658 Mn2+ [cytoplasm] + 0.000223 Enterochelin [cytoplasm] + 7e-06 Molybdate [cytoplasm] + 0.004952 Calcium [cytoplasm] + 7e-06 molybdopterin cytosine dinucleotide [cytoplasm] + 7e-06 molybdopterin guanine dinucleotide [cytoplasm] + 0.000223 Menaquinol 8 [cytoplasm] + 0.001787 NAD+ [cytoplasm] + 0.012379 Ammonium [cytoplasm] + 4.5e-05 NADH [cytoplasm] + 0.004439 Phosphatidylglycerol (dihexadec-9-enoyl, n-C16:1) [cytoplasm] + 0.000112 NADP+ [cytoplasm] + 0.000223 chorismate [cytoplasm] + 0.000335 NADPH [cytoplasm] + 0.000223 5-Methyltetrahydrofolate [cytoplasm] + 0.000307 nickel [cytoplasm] + 0.012366 phosphatidylethanolamine (dihexadecanoyl, n-C16:0) [cytoplasm] + 0.009618 phosphatidylethanolamine (dihexadec-9enoyl, n-C16:1) [cytoplasm] + 0.006388 Fe2+ [cytoplasm] + 0.004957 phosphatidylethanolamine (dioctadec-11-enoyl, n-C18:1) [cytoplasm] + 0.004952 Chloride [cytoplasm] + 0.005707 Phosphatidylglycerol (dihexadecanoyl, n-C16:0) [cytoplasm] + 0.000279 Acetyl-CoA [cytoplasm] + 0.002288 Phosphatidylglycerol (dioctadec-11-enoyl, n-C18:1) [cytoplasm] + 0.000223 2-Demethylmenaquinol 8 [cytoplasm] + 0.180021 L-Phenylalanine [cytoplasm] + 0.133993 L-Tyrosine [cytoplasm] + 0.000223 Protoheme [cytoplasm] + 0.007428 Fe3+ [cytoplasm] + 0.214798 L-Proline [cytoplasm] + 0.00118 cardiolipin (tetraoctadec-11-enoyl, n-C18:1) [periplasm] + 0.03327 Putrescine [cytoplasm] + 0.000223 Pyridoxal 5'-phosphate [cytoplasm] + 0.000223 Ubiquinol-8 [cytoplasm] + 0.000223 10-Formyltetrahydrofolate [cytoplasm] + 0.000223 Riboflavin [cytoplasm] + 0.004126 Sulfate [cytoplasm] + 0.209684 L-Serine [cytoplasm] + 0.255712 L-Glutamine [cytoplasm] + 2.5e-05 [2Fe-2S] iron-sulfur cluster [cytoplasm] + 2.4e-05 Co2+ [cytoplasm] + 0.000248 [4Fe-4S] iron-sulfur cluster [cytoplasm] + 0.499149 L-Alanine [cytoplasm] + 0.006744 Spermidine [cytoplasm] + 9.8e-05 Succinyl-CoA [cytoplasm] + 0.000223 5,6,7,8-Tetrahydrofolate [cytoplasm] + 0.000223 Thiamine diphosphate [cytoplasm] + 0.255712 L-Glutamate [cytoplasm] + 0.000223 S-Adenosyl-L-methionine [cytoplasm] + 0.129799 CTP [cytoplasm] + 0.28742 L-Arginine [cytoplasm] + 0.246506 L-Threonine [cytoplasm] + 0.234232 L-Asparagine [cytoplasm] + 5.5e-05 Undecaprenyl diphosphate [cytoplasm] + 54.12 ATP [cytoplasm] + 0.000116 bis-molybdopterin guanine dinucleotide [cytoplasm] + 0.595297 Glycine [cytoplasm] + 0.000324 Zinc [cytoplasm] + 0.005381 two linked disacharide tetrapeptide murein units (uncrosslinked, middle of chain) [periplasm] + 0.000223 FAD [cytoplasm] + 0.008151 core oligosaccharide lipid A [extracellular] + 0.055234 L-Tryptophan [cytoplasm] + 0.002944 cardiolipin (tetrahexadecanoyl, n-C16:0) [periplasm] + 0.00229 cardiolipin (tetrahexadec-9-enoyl, n-C16:1) [periplasm] + 0.000168 CoA [cytoplasm] + 0.001345 two linked disacharide tripeptide murein units (uncrosslinked, middle of chain) [periplasm] + 0.000605 two disacharide linked murein units, tripeptide crosslinked tetrapeptide (A2pm->D-ala) (middle of chain) [periplasm] + 0.088988 L-Cysteine [cytoplasm] + 0.000674 Cu2+ [cytoplasm] + 0.149336 L-Methionine [cytoplasm] + 0.005448 two disacharide linked murein units, tetrapeptide corsslinked tetrapeptide (A2pm->D-ala) (middle of chain) [periplasm] + 0.024805 dATP [cytoplasm] + 0.012747 phosphatidylethanolamine (dioctadec-11-enoyl, n-C18:1) [periplasm] + 0.025612 dCTP [cytoplasm] + 0.000673 three disacharide linked murein units (tetrapeptide crosslinked tetrapeptide (A2pm->D-ala) & tetrapeptide corsslinked tetrapeptide (A2pm->D-ala)) (middle of chain) [periplasm] + 0.025612 dGTP [cytoplasm] + 0.024732 phosphatidylethanolamine (dihexadec-9enoyl, n-C16:1) [periplasm] + 0.024805 dTTP [cytoplasm] + 0.031798 phosphatidylethanolamine (dihexadecanoyl, n-C16:0) [periplasm] + 0.004892 Phosphatidylglycerol (dihexadecanoyl, n-C16:0) [periplasm] + 0.234232 L-Aspartate [cytoplasm] + 0.003805 Phosphatidylglycerol (dihexadec-9-enoyl, n-C16:1) [periplasm] + 0.001961 Phosphatidylglycerol (dioctadec-11-enoyl, n-C18:1) [periplasm] + 0.000223 Adenosylcobalamin [cytoplasm] + 0.140101 UTP [cytoplasm] + 0.154187 Glycogen [cytoplasm] + 0.000223 Reduced glutathione [cytoplasm] + 0.209121 GTP [cytoplasm] + 48.7529 H2O [cytoplasm] => 53.95 ADP [cytoplasm] + 53.95 H+ [cytoplasm] + 53.9459 Phosphate [cytoplasm] + 0.749831 Diphosphate [cytoplasm]

2. E. coli biomass objective function (iJO1366) - core - with 53.95 GAM estimate
   0.423162 L-Valine [cytoplasm] + 0.094738 L-Histidine [cytoplasm] + 0.290529 L-Isoleucine [cytoplasm] + 0.195193 potassium [cytoplasm] + 0.450531 L-Leucine [cytoplasm] + 0.343161 L-Lysine [cytoplasm] + 0.000341 Zinc [cytoplasm] + 0.000223 Siroheme [cytoplasm] + 0.008675 magnesium [cytoplasm] + 0.000223 5,10-Methylenetetrahydrofolate [cytoplasm] + 0.000691 Mn2+ [cytoplasm] + 7e-06 Molybdate [cytoplasm] + 0.004338 Sulfate [cytoplasm] + 0.215792 L-Serine [cytoplasm] + 0.001831 NAD+ [cytoplasm] + 0.000447 NADP+ [cytoplasm] + 0.013013 Ammonium [cytoplasm] + 0.000323 nickel [cytoplasm] + 0.017868 phosphatidylethanolamine (dihexadecanoyl, n-C16:0) [cytoplasm] + 0.054154 phosphatidylethanolamine (dihexadec-9enoyl, n-C16:1) [cytoplasm] + 0.137896 L-Tyrosine [cytoplasm] + 0.185265 L-Phenylalanine [cytoplasm] + 0.000223 Protoheme [cytoplasm] + 0.221055 L-Proline [cytoplasm] + 0.000223 Pyridoxal 5'-phosphate [cytoplasm] + 0.000223 Riboflavin [cytoplasm] + 2.6e-05 [2Fe-2S] iron-sulfur cluster [cytoplasm] + 0.00026 [4Fe-4S] iron-sulfur cluster [cytoplasm] + 0.000223 Thiamine diphosphate [cytoplasm] + 0.000223 5,6,7,8-Tetrahydrofolate [cytoplasm] + 0.513689 L-Alanine [cytoplasm] + 0.000223 S-Adenosyl-L-methionine [cytoplasm] + 0.295792 L-Arginine [cytoplasm] + 0.253687 L-Threonine [cytoplasm] + 0.241055 L-Asparagine [cytoplasm] + 0.241055 L-Aspartate [cytoplasm] + 54.1248 ATP [cytoplasm] + 0.000122 bis-molybdopterin guanine dinucleotide [cytoplasm] + 2e-06 Biotin [cytoplasm] + 0.005205 Calcium [cytoplasm] + 0.056843 L-Tryptophan [cytoplasm] + 0.005205 Chloride [cytoplasm] + 0.000576 CoA [cytoplasm] + 2.5e-05 Co2+ [cytoplasm] + 0.133508 CTP [cytoplasm] + 0.000709 Cu2+ [cytoplasm] + 0.153686 L-Methionine [cytoplasm] + 0.09158 L-Cysteine [cytoplasm] + 0.045946 phosphatidylethanolamine (dihexadecanoyl, n-C16:0) [periplasm] + 0.027017 dCTP [cytoplasm] + 0.027017 dGTP [cytoplasm] + 0.02106 phosphatidylethanolamine (dihexadec-9enoyl, n-C16:1) [periplasm] + 0.026166 dTTP [cytoplasm] + 0.026166 dATP [cytoplasm] + 0.019456 KDO(2)-lipid IV(A) [extracellular] + 5.5e-05 Undecaprenyl diphosphate [cytoplasm] + 0.013894 two disacharide linked murein units, pentapeptide crosslinked tetrapeptide (A2pm->D-ala) (middle of chain) [periplasm] + 0.000223 FAD [cytoplasm] + 0.000223 10-Formyltetrahydrofolate [cytoplasm] + 0.006715 Fe2+ [cytoplasm] + 0.007808 Fe3+ [cytoplasm] + 0.26316 L-Glutamine [cytoplasm] + 0.26316 L-Glutamate [cytoplasm] + 0.612638 Glycine [cytoplasm] + 0.144104 UTP [cytoplasm] + 48.6015 H2O [cytoplasm] + 0.215096 GTP [cytoplasm] + 0.000223 2-Octaprenyl-6-hydroxyphenol [cytoplasm] => 53.95 ADP [cytoplasm] + 53.95 H+ [cytoplasm] + 53.9457 Phosphate [cytoplasm] + 0.773903 Diphosphate [cytoplasm] Closed in the default model.

3. COtpp
   carbon monoxide [cytoplasm] => carbon monoxide [periplasm]

4. COtex
   carbon monoxide [periplasm] => carbon monoxide [extracellular]